# Biosynthesis of siderophore group nonribosomal peptides - Citrobacter amalonaticus FDAARGOS_165
KEGG pathway caf01053
Organism: Citrobacter amalonaticus FDAARGOS_165 (Prokaryotes > Bacteria > Enterobacteria > Citrobacter)
Derived from the reference map by orthology, which does not show that the pathway is active here.
Only part of this genome's gene assignments is listed here.
Class: Metabolism > Metabolism of terpenoids and polyketides

## Reactions
Chorismate <=> Isochorismate (R01717, EC 5.4.4.2). Catalysed by isochorismate synthase: AL524_19670; menaquinone-specific isochorismate synthase: AL524_10765.
Isochorismate => (2S,3S)-2,3-Dihydro-2,3-dihydroxybenzoate. Isochorismate + H2O <=> (2S,3S)-2,3-Dihydro-2,3-dihydroxybenzoate + Pyruvate (R03037, EC 3.3.2.1). Catalysed by bifunctional isochorismate lyase / aryl carrier protein: AL524_19660.
(2S,3S)-2,3-Dihydro-2,3-dihydroxybenzoate => 2,3-Dihydroxybenzoate. (2S,3S)-2,3-Dihydro-2,3-dihydroxybenzoate + NAD+ <=> 2,3-Dihydroxybenzoate + NADH + H+ (R01505, EC 1.3.1.28). Catalysed by 2,3-dihydro-2,3-dihydroxybenzoate dehydrogenase: AL524_19655.
2,3-Dihydroxybenzoate => Enterochelin. 6 ATP + 3 2,3-Dihydroxybenzoate + 3 L-Serine <=> Enterochelin + 6 AMP + 6 Diphosphate (R07644, EC 6.3.2.14). Catalysed by bifunctional isochorismate lyase / aryl carrier protein: AL524_19660; enterobactin synthetase component D / holo-[acyl-carrier protein] synthase: AL524_19725; 2,3-dihydroxybenzoate---[aryl-carrier protein] ligase: entE (AL524_19665); L-serine---[L-seryl-carrier protein] ligase: entF (AL524_19705).
